Thiamine metabolism in Oribacterium sinus (metagenomic species pangenome msp_0446c)
Subsystem of Gut microbiome atlas model msp_0446c, a genome-scale metabolic model of Oribacterium sinus (metagenomic species pangenome msp_0446c). It holds 11 reactions.
The model file names no subsystems; reactions are grouped by the subsystem or pathway that their identifiers have in BiGG, VMH, KEGG or MetaCyc, so a group may be only a fragment of its pathway.

1. 1-Deoxy-D-xylulose-5-phosphate pyruvate-lyase (carboxylating) (rxn03909), EC 2.2.1.7
   Pyruvate + H+ + Glyceraldehyde3-phosphate → CO2 + 1-deoxy-D-xylulose5-phosphate  (cytosol)

2. L-cysteine:[ThiI] sulfurtransferase (rxn07292), EC 2.8.1.7
   L-Cysteine + C15811 ⇌ L-Alanine + C15812  (cytosol)

3. Thiamin diphosphate phosphohydrolase (rxn00436), EC 3.6.1.15
   H2O + TPP → Phosphate + H+ + Thiamine phosphate  (cytosol)

4. thiamin phosphatase, extracellular (rxn01539), EC 3.1.3.-, 3.1.3.2
   H2O + Thiamine phosphate → Phosphate + H+ + Thiamin  (cytosol)

5. ATP:thiamin pyrophosphotransferase (rxn00440), EC 2.7.6.2
   ATP + Thiamin → AMP + TPP  (cytosol)

6. ATP:thiamin pyrophosphotransferase (rxn00437), EC 2.7.4.15, 2.7.6.2
   ATP + TPP ⇌ ADP + Thiamin triphosphate  (cytosol)

7. Thiamin hydrolase (rxn01537), EC 3.5.99.2
   H2O + Thiamin → H+ + Toxopyrimidine + 4-Methyl-5--2-hydroxyethyl-thiazole  (cytosol)

8. ATP:4-amino-5-hydroxymethyl-2-methylpyrimidine 5-phosphotransferase (rxn02484), EC 2.7.1.49
   ATP + Toxopyrimidine → ADP + 4-Amino-5-phosphomethyl-2-methylpyrimidine  (cytosol)

9. ATP:4-amino-2-methyl-5-phosphomethylpyrimidine phosphotransferase (rxn03108), EC 2.7.4.7
   ATP + 4-Amino-5-phosphomethyl-2-methylpyrimidine ⇌ ADP + 4-Amino-2-methyl-5-diphosphomethylpyrimidine  (cytosol)

10. 2-Methyl-4-amino-5-hydroxymethylpyrimidine-diphosphate:4-methyl-5- (rxn02305), EC 2.5.1.3
   H+ + 4-Methyl-5--2-phosphoethyl-thiazole + 4-Amino-2-methyl-5-diphosphomethylpyrimidine ⇌ PPi + Thiamine phosphate  (cytosol)

11. ATP:4-methyl-5-(2-hydroxyethyl)-thiazole 2-phosphotransferase (rxn03075), EC 2.7.1.50
   ATP + 4-Methyl-5--2-hydroxyethyl-thiazole → ADP + 4-Methyl-5--2-phosphoethyl-thiazole  (cytosol)